A KEGG organism pathway
Organism: Prochlorococcus marinus MIT 9515 (Prokaryotes > Bacteria > Cyanobacteriota > Prochlorococcus) (part 1 of 2)
Projected from a reference pathway through KEGG orthologs, so not all of it need apply to this organism.

Reaction sequence 1 (genes listed for only part of it):
1) Geranylgeranyl diphosphate <=> Prephytoene diphosphate. 2 Geranylgeranyl diphosphate <=> Diphosphate + Prephytoene diphosphate (R02065, EC 2.5.1.32). Catalysed by 15-cis-phytoene synthase: crtB (P9515_01711).
2) Prephytoene diphosphate <=> 15-cis-Phytoene. Prephytoene diphosphate <=> Diphosphate + 15-cis-Phytoene (R04218, EC 2.5.1.32). Catalysed by 15-cis-phytoene synthase: crtB.
3) 15-cis-Phytoene <=> 15,9'-dicis-Phytofluene. 15-cis-Phytoene + Plastoquinone <=> 15,9'-dicis-Phytofluene + Plastoquinol (R09653, EC 1.3.5.5). Catalysed by 15-cis-phytoene desaturase: pds (P9515_01721).
4) 15,9'-dicis-Phytofluene <=> 9,15,9'-tricis-zeta-Carotene. 15,9'-dicis-Phytofluene + Plastoquinone <=> 9,15,9'-tricis-zeta-Carotene + Plastoquinol (R09654, EC 1.3.5.5). Catalysed by 15-cis-phytoene desaturase: pds.
5) 9,15,9'-tricis-zeta-Carotene <=> 9,9'-dicis-zeta-Carotene (R09655, EC 5.2.1.12). Catalysed by zeta-carotene isomerase: P9515_01761.
6) 9,9'-dicis-zeta-Carotene <=> 7,9,9'-tricis-Neurosporene. 9,9'-dicis-zeta-Carotene + Quinone <=> 7,9,9'-tricis-Neurosporene + Hydroquinone (R09656, EC 1.3.5.6). Catalysed by zeta-carotene desaturase: crtQ (P9515_01291).
7) 7,9,9'-tricis-Neurosporene <=> 7,9,7',9'-tetracis-Lycopene. 7,9,9'-tricis-Neurosporene + Quinone <=> 7,9,7',9'-tetracis-Lycopene + Hydroquinone (R09658, EC 1.3.5.6). Catalysed by zeta-carotene desaturase: crtQ.
8) 7,9,7',9'-tetracis-Lycopene <=> Lycopene (R07512, EC 5.2.1.13). Catalysed by prolycopene isomerase: crtH (P9515_12061).
9) From the product of step 2: 15-cis-Phytoene <=> all-trans-Phytofluene. Reaction R09692. No gene is listed for this step.
10) all-trans-Phytofluene <=> all-trans-zeta-Carotene. all-trans-Phytofluene + Acceptor <=> all-trans-zeta-Carotene + Reduced acceptor (R04787, EC 1.3.5.5). Catalysed by 15-cis-phytoene desaturase: pds.
11) all-trans-zeta-Carotene <=> all-trans-Neurosporene. all-trans-zeta-Carotene + Reduced acceptor + Oxygen <=> all-trans-Neurosporene + 2 H2O + Acceptor (R04798, EC 1.3.5.6). Catalysed by zeta-carotene desaturase: crtQ.
12) all-trans-Neurosporene <=> Lycopene. all-trans-Neurosporene + Reduced acceptor + Oxygen <=> Lycopene + Acceptor + 2 H2O (R04800, EC 1.3.5.6). Catalysed by zeta-carotene desaturase: crtQ.

Reaction sequence 2:
1) Pyruvate <=> (S)-2-Acetolactate. (S)-2-Acetolactate + CO2 <=> 2 Pyruvate (R00226, EC 2.2.1.6). Catalysed by acetolactate synthase I/II/III large subunit: ilvB (P9515_05901); acetolactate synthase I/III small subunit: ilvN (P9515_13211).
2) (S)-2-Acetolactate <=> 3-Hydroxy-3-methyl-2-oxobutanoic acid (R05071, EC 1.1.1.86). Catalysed by ketol-acid reductoisomerase: ilvC (P9515_14761).
3) 3-Hydroxy-3-methyl-2-oxobutanoic acid <=> (R)-2,3-Dihydroxy-3-methylbutanoate. (R)-2,3-Dihydroxy-3-methylbutanoate + NADP+ <=> 3-Hydroxy-3-methyl-2-oxobutanoic acid + NADPH + H+ (R04440, EC 1.1.1.86). Catalysed by ketol-acid reductoisomerase: ilvC.
- Alternative to steps 2-3: (S)-2-Acetolactate => (R)-2,3-Dihydroxy-3-methylbutanoate. (R)-2,3-Dihydroxy-3-methylbutanoate + NADP+ <=> (S)-2-Acetolactate + NADPH + H+ (R04439, EC 1.1.1.86). Catalysed by ketol-acid reductoisomerase: ilvC.
4) (R)-2,3-Dihydroxy-3-methylbutanoate <=> 3-Methyl-2-oxobutanoic acid. (R)-2,3-Dihydroxy-3-methylbutanoate <=> 3-Methyl-2-oxobutanoic acid + H2O (R04441, EC 4.2.1.9). Catalysed by dihydroxy-acid dehydratase: ilvD (P9515_08091).
5) 3-Methyl-2-oxobutanoic acid <=> L-Valine. L-Valine + 2-Oxoglutarate <=> 3-Methyl-2-oxobutanoic acid + L-Glutamate (R01214, EC 2.6.1.42). Catalysed by branched-chain amino acid aminotransferase: ilvE (P9515_09601).
6) New starting compound: 2-Oxobutanoate <=> (S)-2-Aceto-2-hydroxybutanoate. Pyruvate + 2-Oxobutanoate <=> (S)-2-Aceto-2-hydroxybutanoate + CO2 (R08648, EC 2.2.1.6). Catalysed by acetolactate synthase I/II/III large subunit: ilvB; acetolactate synthase I/III small subunit: ilvN.
7) (S)-2-Aceto-2-hydroxybutanoate <=> (R)-3-Hydroxy-3-methyl-2-oxopentanoate (R05069, EC 1.1.1.86). Catalysed by ketol-acid reductoisomerase: ilvC.
8) (R)-3-Hydroxy-3-methyl-2-oxopentanoate <=> (R)-2,3-Dihydroxy-3-methylpentanoate. (R)-2,3-Dihydroxy-3-methylpentanoate + NADP+ <=> (R)-3-Hydroxy-3-methyl-2-oxopentanoate + NADPH + H+ (R05068, EC 1.1.1.86). Catalysed by ketol-acid reductoisomerase: ilvC.
9) (R)-2,3-Dihydroxy-3-methylpentanoate <=> (S)-3-Methyl-2-oxopentanoic acid. (R)-2,3-Dihydroxy-3-methylpentanoate <=> (S)-3-Methyl-2-oxopentanoic acid + H2O (R05070, EC 4.2.1.9). Catalysed by dihydroxy-acid dehydratase: ilvD.
10) (S)-3-Methyl-2-oxopentanoic acid <=> L-Isoleucine. L-Isoleucine + 2-Oxoglutarate <=> (S)-3-Methyl-2-oxopentanoic acid + L-Glutamate (R02199, EC 2.6.1.42). Catalysed by branched-chain amino acid aminotransferase: ilvE.

Reaction sequence 3:
1) L-Glutamate <=> L-Glutamyl-tRNA(Glu). tRNA(Glu) + L-Glutamate + ATP <=> L-Glutamyl-tRNA(Glu) + Diphosphate + AMP (R05578, EC 6.1.1.17). Catalysed by glutamyl-tRNA synthetase: gltX (P9515_05371).
2) L-Glutamyl-tRNA(Glu) <=> (S)-4-Amino-5-oxopentanoate. L-Glutamyl-tRNA(Glu) + NADPH + H+ <=> (S)-4-Amino-5-oxopentanoate + tRNA(Glu) + NADP+ (R04109, EC 1.2.1.70). Catalysed by glutamyl-tRNA reductase: hemA (P9515_08151).
3) (S)-4-Amino-5-oxopentanoate <=> 5-Aminolevulinate. 5-Aminolevulinate <=> (S)-4-Amino-5-oxopentanoate (R02272, EC 5.4.3.8). Catalysed by glutamate-1-semialdehyde 2,1-aminomutase: hemL (P9515_05471).
4) 5-Aminolevulinate <=> Porphobilinogen. 2 5-Aminolevulinate <=> Porphobilinogen + 2 H2O (R00036, EC 4.2.1.24). Catalysed by porphobilinogen synthase: hemB (P9515_02451).
5) Porphobilinogen <=> Hydroxymethylbilane. 4 Porphobilinogen + H2O <=> Hydroxymethylbilane + 4 Ammonia (R00084, EC 2.5.1.61). Catalysed by hydroxymethylbilane synthase: hemC (P9515_05591).
6) Hydroxymethylbilane <=> Uroporphyrinogen III. Hydroxymethylbilane <=> Uroporphyrinogen III + H2O (R03165, EC 4.2.1.75). Catalysed by uroporphyrinogen-III synthase: hemD (P9515_01271).
7) Uroporphyrinogen III <=> Coproporphyrinogen III. Uroporphyrinogen III <=> Coproporphyrinogen III + 4 CO2 (R03197, EC 4.1.1.37). Catalysed by uroporphyrinogen decarboxylase: hemE (P9515_06481).
8) Coproporphyrinogen III <=> Protoporphyrinogen IX. Coproporphyrinogen III + Oxygen <=> Protoporphyrinogen IX + 2 CO2 + 2 H2O (R03220, EC 1.3.3.3). Catalysed by coproporphyrinogen III oxidase: hemF (P9515_17691).
9) Protoporphyrinogen IX <=> Protoporphyrin. Protoporphyrinogen IX + 3 Quinone <=> Protoporphyrin + 3 Hydroquinone (R09489, EC 1.3.5.3). Catalysed by menaquinone-dependent protoporphyrinogen oxidase: hemG (P9515_09631).
10) Protoporphyrin <=> Heme. Protoporphyrin + Fe2+ <=> Heme + 2 H+ (R00310, EC 4.98.1.1). Catalysed by protoporphyrin/coproporphyrin ferrochelatase: hemH (P9515_05891).

Reaction sequence 4:
1) L-Aspartate <=> 4-Phospho-L-aspartate. ATP + L-Aspartate <=> ADP + 4-Phospho-L-aspartate (R00480, EC 2.7.2.4). Catalysed by aspartate kinase: lysC (P9515_18381).
2) 4-Phospho-L-aspartate <=> L-Aspartate 4-semialdehyde. L-Aspartate 4-semialdehyde + Orthophosphate + NADP+ <=> 4-Phospho-L-aspartate + NADPH + H+ (R02291, EC 1.2.1.11). Catalysed by aspartate-semialdehyde dehydrogenase: asd (P9515_18441).
3) L-Aspartate 4-semialdehyde <=> (2S,4S)-4-Hydroxy-2,3,4,5-tetrahydrodipicolinate. L-Aspartate 4-semialdehyde + Pyruvate <=> (2S,4S)-4-Hydroxy-2,3,4,5-tetrahydrodipicolinate + H2O (R10147, EC 4.3.3.7). Catalysed by 4-hydroxy-tetrahydrodipicolinate synthase: dapA (P9515_18431).
4) (2S,4S)-4-Hydroxy-2,3,4,5-tetrahydrodipicolinate <=> 2,3,4,5-Tetrahydrodipicolinate. 2,3,4,5-Tetrahydrodipicolinate + NAD+ + H2O <=> (2S,4S)-4-Hydroxy-2,3,4,5-tetrahydrodipicolinate + NADH + H+ (R04198, EC 1.17.1.8). Catalysed by 4-hydroxy-tetrahydrodipicolinate reductase: dapB (P9515_09071). Alternatively: 2,3,4,5-Tetrahydrodipicolinate + NADP+ + H2O <=> (2S,4S)-4-Hydroxy-2,3,4,5-tetrahydrodipicolinate + NADPH + H+ (R04199, EC 1.17.1.8). Catalysed by 4-hydroxy-tetrahydrodipicolinate reductase: dapB.
5) 2,3,4,5-Tetrahydrodipicolinate <=> LL-2,6-Diaminoheptanedioate. LL-2,6-Diaminoheptanedioate + 2-Oxoglutarate <=> 2,3,4,5-Tetrahydrodipicolinate + L-Glutamate + H2O (R07613, EC 2.6.1.83). Catalysed by LL-diaminopimelate aminotransferase: P9515_16801.
6) LL-2,6-Diaminoheptanedioate <=> meso-2,6-Diaminoheptanedioate (R02735, EC 5.1.1.7). Catalysed by diaminopimelate epimerase: dapF (P9515_09701).
7) meso-2,6-Diaminoheptanedioate <=> L-Lysine. meso-2,6-Diaminoheptanedioate <=> L-Lysine + CO2 (R00451, EC 4.1.1.20). Catalysed by diaminopimelate decarboxylase: lysA (P9515_11811).

Reaction sequence 5:
1) L-Aspartate <=> 4-Phospho-L-aspartate. Reaction R00480 (lysC), as in step 1 of reaction sequence 4.
2) 4-Phospho-L-aspartate <=> L-Aspartate 4-semialdehyde. Reaction R02291 (asd), as in step 2 of reaction sequence 4.
3) L-Aspartate 4-semialdehyde <=> L-Homoserine. L-Homoserine + NAD+ <=> L-Aspartate 4-semialdehyde + NADH + H+ (R01773, EC 1.1.1.3). Catalysed by homoserine dehydrogenase: thrA (P9515_11421). Alternatively: L-Homoserine + NADP+ <=> L-Aspartate 4-semialdehyde + NADPH + H+ (R01775, EC 1.1.1.3). Catalysed by homoserine dehydrogenase: thrA.
4) L-Homoserine <=> O-Phospho-L-homoserine. ATP + L-Homoserine <=> ADP + O-Phospho-L-homoserine (R01771, EC 2.7.1.39). Catalysed by homoserine kinase: thrB (P9515_06601).
5) O-Phospho-L-homoserine <=> L-Threonine. O-Phospho-L-homoserine + H2O <=> L-Threonine + Orthophosphate (R01466, EC 4.2.3.1). Catalysed by threonine synthase: thrC (P9515_19071).

Reaction sequence 6:
1) 3-Methyl-2-oxobutanoic acid + Acetyl-CoA <=> alpha-Isopropylmalate. alpha-Isopropylmalate + CoA <=> Acetyl-CoA + 3-Methyl-2-oxobutanoic acid + H2O (R01213, EC 2.3.3.13). Catalysed by 2-isopropylmalate synthase: leuA (P9515_11561).
2) alpha-Isopropylmalate <=> (2R,3S)-3-Isopropylmalate. alpha-Isopropylmalate <=> 2-Isopropylmaleate + H2O (R03968, EC 4.2.1.33). Catalysed by 3-isopropylmalate/(R)-2-methylmalate dehydratase large subunit: leuC (P9515_02891); 3-isopropylmalate/(R)-2-methylmalate dehydratase small subunit: leuD (P9515_02881). Then: (2R,3S)-3-Isopropylmalate <=> 2-Isopropylmaleate + H2O (R04001, EC 4.2.1.33). Catalysed by 3-isopropylmalate/(R)-2-methylmalate dehydratase large subunit: leuC; 3-isopropylmalate/(R)-2-methylmalate dehydratase small subunit: leuD.
3) (2R,3S)-3-Isopropylmalate => 4-Methyl-2-oxopentanoate. (2R,3S)-3-Isopropylmalate + NAD+ <=> (2S)-2-Isopropyl-3-oxosuccinate + NADH + H+ (R04426, EC 1.1.1.85). Catalysed by 3-isopropylmalate dehydrogenase: leuB (P9515_07951). Then: 4-Methyl-2-oxopentanoate + CO2 <=> (2S)-2-Isopropyl-3-oxosuccinate (R01652). Non-enzymatic.

Reaction sequence 7:
1) Lycopene <=> gamma-Carotene (R05341, EC 5.5.1.19). Catalysed by lycopene beta-cyclase: P9515_06991, P9515_11541.
2) gamma-Carotene <=> beta-Carotene (R03824, EC 5.5.1.19). Catalysed by lycopene beta-cyclase: P9515_06991, P9515_11541.
3) beta-Carotene <=> beta-Cryptoxanthin. beta-Carotene + 2 Reduced ferredoxin + H+ + Oxygen <=> beta-Cryptoxanthin + 2 Oxidized ferredoxin + H2O (R07558, EC 1.14.13.-). Catalysed by beta-carotene hydroxylase: crtR (P9515_02681).
4) beta-Cryptoxanthin <=> Zeaxanthin. beta-Cryptoxanthin + 2 Reduced ferredoxin + H+ + Oxygen <=> Zeaxanthin + 2 Oxidized ferredoxin + H2O (R07559, EC 1.14.13.-). Catalysed by beta-carotene hydroxylase: crtR.

Reaction sequence 8:
1) L-Serine <=> O-Acetyl-L-serine. L-Serine + Acetyl-CoA <=> O-Acetyl-L-serine + CoA (R00586, EC 2.3.1.30). Catalysed by serine O-acetyltransferase: cysE (P9515_18271).
2) O-Acetyl-L-serine + Hydrogen sulfide <=> L-Cysteine. O-Acetyl-L-serine + Hydrogen sulfide <=> L-Cysteine + Acetate (R00897, EC 2.5.1.47). Catalysed by cysteine synthase: P9515_01371, P9515_04681.

Reaction sequence 9 (genes listed for only part of it):
1) 5-Phospho-alpha-D-ribose 1-diphosphate <=> 1-(5-Phospho-D-ribosyl)-ATP. 1-(5-Phospho-D-ribosyl)-ATP + Diphosphate <=> ATP + 5-Phospho-alpha-D-ribose 1-diphosphate (R01071, EC 2.4.2.17). Catalysed by ATP phosphoribosyltransferase: hisG (P9515_06241); ATP phosphoribosyltransferase regulatory subunit: hisZ (P9515_09821).
2) 1-(5-Phospho-D-ribosyl)-ATP <=> Phosphoribosyl-AMP. 1-(5-Phospho-D-ribosyl)-ATP + H2O <=> Phosphoribosyl-AMP + Diphosphate (R04035, EC 3.6.1.31). Catalysed by phosphoribosyl-AMP cyclohydrolase / phosphoribosyl-ATP pyrophosphohydrolase: hisI (P9515_06431).
3) Phosphoribosyl-AMP <=> 5-(5-Phospho-D-ribosylaminoformimino)-1-(5-phosphoribosyl)-imidazole-4-carboxamide. Phosphoribosyl-AMP + H2O <=> 5-(5-Phospho-D-ribosylaminoformimino)-1-(5-phosphoribosyl)-imidazole-4-carboxamide (R04037, EC 3.5.4.19). Catalysed by phosphoribosyl-AMP cyclohydrolase / phosphoribosyl-ATP pyrophosphohydrolase: hisI.
4) 5-(5-Phospho-D-ribosylaminoformimino)-1-(5-phosphoribosyl)-imidazole-4-carboxamide <=> N-(5'-Phospho-D-1'-ribulosylformimino)-5-amino-1-(5''-phospho-D-ribosyl)-4-imidazolecarboxamide (R04640, EC 5.3.1.16). Catalysed by phosphoribosylformimino-5-aminoimidazole carboxamide ribotide isomerase: hisA (P9515_07851).
5) N-(5'-Phospho-D-1'-ribulosylformimino)-5-amino-1-(5''-phospho-D-ribosyl)-4-imidazolecarboxamide <=> D-erythro-1-(Imidazol-4-yl)glycerol 3-phosphate. N-(5'-Phospho-D-1'-ribulosylformimino)-5-amino-1-(5''-phospho-D-ribosyl)-4-imidazolecarboxamide + L-Glutamine <=> D-erythro-1-(Imidazol-4-yl)glycerol 3-phosphate + 1-(5'-Phosphoribosyl)-5-amino-4-imidazolecarboxamide + L-Glutamate (R04558, EC 4.3.2.10). Catalysed by imidazole glycerol-phosphate synthase subunit HisF: hisF (P9515_04921); imidazole glycerol-phosphate synthase subunit HisH: P9515_11501.
6) D-erythro-1-(Imidazol-4-yl)glycerol 3-phosphate <=> 3-(Imidazol-4-yl)-2-oxopropyl phosphate. D-erythro-1-(Imidazol-4-yl)glycerol 3-phosphate <=> 3-(Imidazol-4-yl)-2-oxopropyl phosphate + H2O (R03457, EC 4.2.1.19). Catalysed by imidazoleglycerol-phosphate dehydratase: P9515_03141.
7) 3-(Imidazol-4-yl)-2-oxopropyl phosphate <=> L-Histidinol phosphate. L-Histidinol phosphate + 2-Oxoglutarate <=> 3-(Imidazol-4-yl)-2-oxopropyl phosphate + L-Glutamate (R03243, EC 2.6.1.9). Catalysed by histidinol-phosphate aminotransferase: P9515_02151.
8) L-Histidinol phosphate <=> L-Histidinol. Reaction R03013. No gene is listed for this step.
9) L-Histidinol <=> L-Histidinal. L-Histidinol + NAD+ <=> L-Histidinal + NADH + H+ (R03012, EC 1.1.1.23). Catalysed by histidinol dehydrogenase: hisD (P9515_16681).
10) L-Histidinal <=> L-Histidine. L-Histidinal + H2O + NAD+ <=> L-Histidine + NADH + H+ (R01163, EC 1.1.1.23). Catalysed by histidinol dehydrogenase: hisD.

Reaction sequence 10 (genes listed for only part of it):
1) Chorismate <=> Isochorismate (R01717, EC 5.4.4.2). Catalysed by menaquinone-specific isochorismate synthase: menF (P9515_02061).
2) Isochorismate <=> 2-Succinyl-5-enolpyruvyl-6-hydroxy-3-cyclohexene-1-carboxylate. Isochorismate + 2-Oxoglutarate <=> 2-Succinyl-5-enolpyruvyl-6-hydroxy-3-cyclohexene-1-carboxylate + CO2 (R08165, EC 2.2.1.9). Catalysed by 2-succinyl-5-enolpyruvyl-6-hydroxy-3-cyclohexene-1-carboxylate synthase: menD (P9515_06721).
3) 2-Succinyl-5-enolpyruvyl-6-hydroxy-3-cyclohexene-1-carboxylate <=> (1R,6R)-6-Hydroxy-2-succinylcyclohexa-2,4-diene-1-carboxylate. Reaction R08166. No gene is listed for this step.
4) (1R,6R)-6-Hydroxy-2-succinylcyclohexa-2,4-diene-1-carboxylate <=> 2-Succinylbenzoate. 2-Succinylbenzoate + H2O <=> (1R,6R)-6-Hydroxy-2-succinylcyclohexa-2,4-diene-1-carboxylate (R04031, EC 4.2.1.113). Catalysed by o-succinylbenzoate synthase: menC (P9515_02041).
5) 2-Succinylbenzoate <=> 2-Succinylbenzoyl-CoA. ATP + 2-Succinylbenzoate + CoA <=> AMP + Diphosphate + 2-Succinylbenzoyl-CoA (R04030, EC 6.2.1.26). Catalysed by o-succinylbenzoate---CoA ligase: menE (P9515_02031).
6) 2-Succinylbenzoyl-CoA <=> 1,4-Dihydroxy-2-naphthoyl-CoA. 2-Succinylbenzoyl-CoA <=> 1,4-Dihydroxy-2-naphthoyl-CoA + H2O (R07263, EC 4.1.3.36). Catalysed by naphthoate synthase: menB (P9515_06731).
7) 1,4-Dihydroxy-2-naphthoyl-CoA <=> 1,4-Dihydroxy-2-naphthoate. 1,4-Dihydroxy-2-naphthoyl-CoA + H2O <=> 1,4-Dihydroxy-2-naphthoate + CoA (R07262, EC 3.1.2.28). Catalysed by 1,4-dihydroxy-2-naphthoyl-CoA hydrolase: P9515_02021.
8) 1,4-Dihydroxy-2-naphthoate => 2-Carboxy-1,4-naphthoquinone. Reaction R12254. No gene is listed for this step.
9) 2-Carboxy-1,4-naphthoquinone + Phytyl diphosphate <=> 2-Phytyl-1,4-naphthoquinone. Phytyl diphosphate + 2-Carboxy-1,4-naphthoquinone <=> 2-Phytyl-1,4-naphthoquinone + Diphosphate + CO2 (R12255, EC 2.5.1.130). Catalysed by 2-carboxy-1,4-naphthoquinone phytyltransferase: menA (P9515_02051).
10) 2-Phytyl-1,4-naphthoquinone <=> Demethylphylloquinol. 2-Phytyl-1,4-naphthoquinone + NADPH + H+ <=> Demethylphylloquinol + NADP+ (R11061, EC 1.6.5.12). Catalysed by demethylphylloquinone reductase: P9515_00921.
11) Demethylphylloquinol <=> Phylloquinol. Demethylphylloquinol + S-Adenosyl-L-methionine <=> Phylloquinol + S-Adenosyl-L-homocysteine (R04994, EC 2.1.1.329). Catalysed by demethylphylloquinol methyltransferase: ubiE (P9515_04931).

Reaction sequence 11 (genes listed for only part of it):
1) GTP <=> 2,5-Diamino-6-(5-phospho-D-ribosylamino)pyrimidin-4(3H)-one. GTP + 4 H2O <=> Formate + 2,5-Diamino-6-(5-phospho-D-ribosylamino)pyrimidin-4(3H)-one + 2 Orthophosphate (R00425, EC 3.5.4.25). Catalysed by 3,4-dihydroxy 2-butanone 4-phosphate synthase / GTP cyclohydrolase II: ribB (P9515_09751).
2) 2,5-Diamino-6-(5-phospho-D-ribosylamino)pyrimidin-4(3H)-one <=> 5-Amino-6-(5'-phosphoribosylamino)uracil. 2,5-Diamino-6-(5-phospho-D-ribosylamino)pyrimidin-4(3H)-one + H2O <=> 5-Amino-6-(5'-phosphoribosylamino)uracil + Ammonia (R03459, EC 3.5.4.26). Catalysed by diaminohydroxyphosphoribosylaminopyrimidine deaminase / 5-amino-6-(5-phosphoribosylamino)uracil reductase: P9515_14261.
3) 5-Amino-6-(5'-phosphoribosylamino)uracil <=> 5-Amino-6-(5'-phospho-D-ribitylamino)uracil. 5-Amino-6-(5'-phospho-D-ribitylamino)uracil + NADP+ <=> 5-Amino-6-(5'-phosphoribosylamino)uracil + NADPH + H+ (R03458, EC 1.1.1.193). Catalysed by diaminohydroxyphosphoribosylaminopyrimidine deaminase / 5-amino-6-(5-phosphoribosylamino)uracil reductase: P9515_14261.
4) 5-Amino-6-(5'-phospho-D-ribitylamino)uracil <=> 5-Amino-6-(1-D-ribitylamino)uracil. Reaction R07280. No gene is listed for this step.
5) New starting compound: D-Ribulose 5-phosphate <=> L-3,4-Dihydroxybutan-2-one 4-phosphate. D-Ribulose 5-phosphate <=> L-3,4-Dihydroxybutan-2-one 4-phosphate + Formate (R07281, EC 4.1.99.12). Catalysed by 3,4-dihydroxy 2-butanone 4-phosphate synthase / GTP cyclohydrolase II: ribB.
6) 5-Amino-6-(1-D-ribitylamino)uracil + L-3,4-Dihydroxybutan-2-one 4-phosphate <=> 6,7-Dimethyl-8-(D-ribityl)lumazine. 5-Amino-6-(1-D-ribitylamino)uracil + L-3,4-Dihydroxybutan-2-one 4-phosphate <=> 6,7-Dimethyl-8-(D-ribityl)lumazine + 2 H2O + Orthophosphate (R04457, EC 2.5.1.78). Catalysed by 6,7-dimethyl-8-ribityllumazine synthase: ribH (P9515_18331).
7) 6,7-Dimethyl-8-(D-ribityl)lumazine <=> Riboflavin. 2 6,7-Dimethyl-8-(D-ribityl)lumazine <=> Riboflavin + 5-Amino-6-(1-D-ribitylamino)uracil (R00066, EC 2.5.1.9). Catalysed by riboflavin synthase: ribE (P9515_05041).
8) Riboflavin <=> FMN. ATP + Riboflavin <=> ADP + FMN (R00549, EC 2.7.1.26). Catalysed by riboflavin kinase / FMN adenylyltransferase: ribF (P9515_14341).
9) FMN <=> FAD. ATP + FMN <=> Diphosphate + FAD (R00161, EC 2.7.7.2). Catalysed by riboflavin kinase / FMN adenylyltransferase: ribF.

Reaction sequence 12 (genes listed for only part of it):
1) D-Glyceraldehyde 3-phosphate + Pyruvate <=> 1-Deoxy-D-xylulose 5-phosphate. Pyruvate + D-Glyceraldehyde 3-phosphate <=> 1-Deoxy-D-xylulose 5-phosphate + CO2 (R05636, EC 2.2.1.7). Catalysed by 1-deoxy-D-xylulose-5-phosphate synthase: dxs (P9515_09901).
2) 1-Deoxy-D-xylulose 5-phosphate <=> 2-C-Methyl-D-erythritol 4-phosphate. 2-C-Methyl-D-erythritol 4-phosphate + NADP+ <=> 1-Deoxy-D-xylulose 5-phosphate + NADPH + H+ (R05688, EC 1.1.1.267). Catalysed by 1-deoxy-D-xylulose-5-phosphate reductoisomerase: dxr (P9515_13061).
3) 2-C-Methyl-D-erythritol 4-phosphate <=> 4-(Cytidine 5'-diphospho)-2-C-methyl-D-erythritol. 2-C-Methyl-D-erythritol 4-phosphate + CTP <=> 4-(Cytidine 5'-diphospho)-2-C-methyl-D-erythritol + Diphosphate (R05633, EC 2.7.7.60). Catalysed by 2-C-methyl-D-erythritol 4-phosphate cytidylyltransferase: ispD (P9515_05171).
4) 4-(Cytidine 5'-diphospho)-2-C-methyl-D-erythritol <=> 2-Phospho-4-(cytidine 5'-diphospho)-2-C-methyl-D-erythritol. 4-(Cytidine 5'-diphospho)-2-C-methyl-D-erythritol + ATP <=> 2-Phospho-4-(cytidine 5'-diphospho)-2-C-methyl-D-erythritol + ADP (R05634, EC 2.7.1.148). Catalysed by 4-diphosphocytidyl-2-C-methyl-D-erythritol kinase: ispE (P9515_10151).
5) 2-Phospho-4-(cytidine 5'-diphospho)-2-C-methyl-D-erythritol <=> 2-C-Methyl-D-erythritol 2,4-cyclodiphosphate. 2-Phospho-4-(cytidine 5'-diphospho)-2-C-methyl-D-erythritol <=> 2-C-Methyl-D-erythritol 2,4-cyclodiphosphate + CMP (R05637, EC 4.6.1.12). Catalysed by 2-C-methyl-D-erythritol 2,4-cyclodiphosphate synthase: trmD (P9515_14411).
6) 2-C-Methyl-D-erythritol 2,4-cyclodiphosphate <=> 1-Hydroxy-2-methyl-2-butenyl 4-diphosphate. 2-C-Methyl-D-erythritol 2,4-cyclodiphosphate + 2 Reduced ferredoxin <=> 1-Hydroxy-2-methyl-2-butenyl 4-diphosphate + H2O + 2 Oxidized ferredoxin (R08689, EC 1.17.7.1). Catalysed by (E)-4-hydroxy-3-methylbut-2-enyl-diphosphate synthase: gcpE (P9515_07491). Alternatively: 1-Hydroxy-2-methyl-2-butenyl 4-diphosphate + H2O + Oxidized flavodoxin <=> 2-C-Methyl-D-erythritol 2,4-cyclodiphosphate + Reduced flavodoxin (R10859, EC 1.17.7.3). Catalysed by (E)-4-hydroxy-3-methylbut-2-enyl-diphosphate synthase: gcpE.
7) 1-Hydroxy-2-methyl-2-butenyl 4-diphosphate <=> Isopentenyl diphosphate. 1-Hydroxy-2-methyl-2-butenyl 4-diphosphate + 2 Reduced ferredoxin + 2 H+ <=> Isopentenyl diphosphate + 2 Oxidized ferredoxin + H2O (R05884, EC 1.17.7.4). Catalysed by 4-hydroxy-3-methylbut-2-en-1-yl diphosphate reductase: lytB (P9515_02971).
8) Isopentenyl diphosphate <=> Dimethylallyl diphosphate. Reaction R01123. No gene is listed for this step.

Reaction sequence 13 (genes listed for only part of it):
1) Phosphoenolpyruvate + D-Erythrose 4-phosphate <=> 2-Dehydro-3-deoxy-D-arabino-heptonate 7-phosphate. Phosphoenolpyruvate + D-Erythrose 4-phosphate + H2O <=> 2-Dehydro-3-deoxy-D-arabino-heptonate 7-phosphate + Orthophosphate (R01826, EC 2.5.1.54). Catalysed by 3-deoxy-7-phosphoheptulonate synthase: aroG (P9515_18901).
2) 2-Dehydro-3-deoxy-D-arabino-heptonate 7-phosphate <=> 3-Dehydroquinate. 2-Dehydro-3-deoxy-D-arabino-heptonate 7-phosphate <=> 3-Dehydroquinate + Orthophosphate (R03083, EC 4.2.3.4). Catalysed by 3-dehydroquinate synthase: aroB (P9515_07551).
3) 3-Dehydroquinate <=> 3-Dehydroshikimate. 3-Dehydroquinate <=> 3-Dehydroshikimate + H2O (R03084, EC 4.2.1.10). Catalysed by 3-dehydroquinate dehydratase II: aroQ (P9515_04491).
4) 3-Dehydroshikimate <=> Shikimate. Reaction R02413. No gene is listed for this step.
5) Shikimate <=> Shikimate 3-phosphate. ATP + Shikimate <=> ADP + Shikimate 3-phosphate (R02412, EC 2.7.1.71). Catalysed by shikimate kinase: aroK (P9515_01201).
6) Shikimate 3-phosphate <=> 5-O-(1-Carboxyvinyl)-3-phosphoshikimate. Phosphoenolpyruvate + Shikimate 3-phosphate <=> Orthophosphate + 5-O-(1-Carboxyvinyl)-3-phosphoshikimate (R03460, EC 2.5.1.19). Catalysed by 3-phosphoshikimate 1-carboxyvinyltransferase: aroA (P9515_06781).
7) 5-O-(1-Carboxyvinyl)-3-phosphoshikimate <=> Chorismate. 5-O-(1-Carboxyvinyl)-3-phosphoshikimate <=> Chorismate + Orthophosphate (R01714, EC 4.2.3.5). Catalysed by chorismate synthase: aroC (P9515_02561).

Reaction sequence 14:
1) Chorismate <=> Anthranilate. Chorismate + Ammonia <=> Anthranilate + Pyruvate + H2O (R00985, EC 4.1.3.27). Catalysed by anthranilate synthase component I: P9515_17641. Alternatively: Chorismate + L-Glutamine <=> Anthranilate + Pyruvate + L-Glutamate (R00986, EC 4.1.3.27). Catalysed by anthranilate synthase component I: P9515_17641.
2) Anthranilate <=> N-(5-Phospho-D-ribosyl)anthranilate. N-(5-Phospho-D-ribosyl)anthranilate + Diphosphate <=> Anthranilate + 5-Phospho-alpha-D-ribose 1-diphosphate (R01073, EC 2.4.2.18). Catalysed by anthranilate phosphoribosyltransferase: P9515_10351.
3) N-(5-Phospho-D-ribosyl)anthranilate <=> 1-(2-Carboxyphenylamino)-1-deoxy-D-ribulose 5-phosphate (R03509, EC 5.3.1.24). Catalysed by phosphoribosylanthranilate isomerase: trpF (P9515_06011).
4) 1-(2-Carboxyphenylamino)-1-deoxy-D-ribulose 5-phosphate <=> Indoleglycerol phosphate. 1-(2-Carboxyphenylamino)-1-deoxy-D-ribulose 5-phosphate <=> Indoleglycerol phosphate + CO2 + H2O (R03508, EC 4.1.1.48). Catalysed by indole-3-glycerol phosphate synthase: trpC (P9515_14581).
5) Indoleglycerol phosphate <=> L-Tryptophan. L-Serine + Indoleglycerol phosphate <=> L-Tryptophan + D-Glyceraldehyde 3-phosphate + H2O (R02722, EC 4.2.1.20). Catalysed by tryptophan synthase alpha chain: trpA (P9515_06371); tryptophan synthase beta chain: trpB (P9515_01931).

Reaction sequence 15 (genes listed for only part of it):
1) D-Ribulose 1,5-bisphosphate <=> 2-Phosphoglycolate + 3-Phospho-D-glycerate. D-Ribulose 1,5-bisphosphate + Oxygen <=> 3-Phospho-D-glycerate + 2-Phosphoglycolate (R03140, EC 4.1.1.39). Catalysed by ribulose-bisphosphate carboxylase large chain: rbcL (P9515_06141); ribulose-bisphosphate carboxylase small chain: rbcS (P9515_06151).
2) 2-Phosphoglycolate <=> Glycolate. Reaction R01334. No gene is listed for this step.
3) Glycolate + Oxygen <=> Glyoxylate + Hydrogen peroxide. Reaction R00475. No gene is listed for this step.
4) Hydrogen peroxide <=> Oxygen. Reaction R00009. No gene is listed for this step.
5) From the product of step 3: Glyoxylate + L-Glutamate <=> 2-Oxoglutarate + Glycine. Glycine + 2-Oxoglutarate <=> Glyoxylate + L-Glutamate (R00372, EC 2.6.1.44). Catalysed by alanine-glyoxylate transaminase / serine-glyoxylate transaminase / serine-pyruvate transaminase: spt (P9515_10021).
- Alternative to step 5: Glyoxylate => Glycine. L-Alanine + Glyoxylate <=> Pyruvate + Glycine (R00369, EC 2.6.1.44). Catalysed by alanine-glyoxylate transaminase / serine-glyoxylate transaminase / serine-pyruvate transaminase: spt.
6) Glycine <=> L-Serine. 5,10-Methylenetetrahydrofolate + Glycine + H2O <=> Tetrahydrofolate + L-Serine (R00945, EC 2.1.2.1). Catalysed by glycine hydroxymethyltransferase: glyA (P9515_02911).
7) L-Serine + Glyoxylate <=> Hydroxypyruvate + Glycine (R00588, EC 2.6.1.45). Catalysed by alanine-glyoxylate transaminase / serine-glyoxylate transaminase / serine-pyruvate transaminase: spt.
8) Hydroxypyruvate <=> D-Glycerate. Reaction R01388 or R01392. No gene is listed for this step.
9) D-Glycerate <=> 3-Phospho-D-glycerate. ATP + D-Glycerate <=> ADP + 3-Phospho-D-glycerate (R01514, EC 2.7.1.31). Catalysed by D-glycerate 3-kinase: P9515_10421.
10) From the product of step 7: Glycine <=> Ammonia. Glycine + Tetrahydrofolate + NAD+ <=> 5,10-Methylenetetrahydrofolate + Ammonia + CO2 + NADH + H+ (R01221, EC 1.4.1.27). Catalysed by glycine cleavage system P protein (glycine dehydrogenase): gcvP (P9515_18581); dihydrolipoyl dehydrogenase: lpd (P9515_14591); glycine cleavage system T protein (aminomethyltransferase): gcvT (P9515_18781); glycine cleavage system H protein: gcvH (P9515_18591).

Reaction sequence 16 (genes listed for only part of it):
1) Ammonia <=> L-Glutamine. ATP + L-Glutamate + Ammonia <=> ADP + Orthophosphate + L-Glutamine (R00253, EC 6.3.1.2). Catalysed by glutamine synthetase: glnA (P9515_10031).
2) L-Glutamine <=> Carbamoyl phosphate. 2 ATP + L-Glutamine + HCO3- + H2O <=> 2 ADP + Orthophosphate + L-Glutamate + Carbamoyl phosphate (R00575, EC 6.3.5.5). Catalysed by carbamoyl-phosphate synthase large subunit: carB (P9515_09001); carbamoyl-phosphate synthase small subunit: carA (P9515_10341).
3) Carbamoyl phosphate <=> L-Citrulline. Carbamoyl phosphate + L-Ornithine <=> Orthophosphate + L-Citrulline (R01398, EC 2.1.3.3). Catalysed by ornithine carbamoyltransferase: argF (P9515_14241).
4) L-Citrulline <=> N-(L-Arginino)succinate. ATP + L-Citrulline + L-Aspartate <=> AMP + Diphosphate + N-(L-Arginino)succinate (R01954, EC 6.3.4.5). Catalysed by argininosuccinate synthase: argG (P9515_18981).
5) N-(L-Arginino)succinate <=> L-Arginine. N-(L-Arginino)succinate <=> Fumarate + L-Arginine (R01086, EC 4.3.2.1). Catalysed by argininosuccinate lyase: argH (P9515_00111).
6) L-Arginine <=> CO2 + Ammonia. Reaction R13308. No gene is listed for this step.

Reaction sequence 17 (genes listed for only part of it):
1) D-Glucose 1-phosphate <=> ADP-glucose. ATP + D-Glucose 1-phosphate <=> Diphosphate + ADP-glucose (R00948, EC 2.7.7.27). Catalysed by glucose-1-phosphate adenylyltransferase: glgC (P9515_08141).
2) ADP-glucose <=> Amylose. ADP-glucose + Amylose <=> ADP + Amylose (R02421, EC 2.4.1.21). Catalysed by starch synthase: glgA (P9515_06741).
3) Amylose <=> Starch (R02110, EC 2.4.1.18). Catalysed by 1,4-alpha-glucan branching enzyme: glgB (P9515_06491); 1,4-alpha-glucan branching enzyme: P9515_11551.
4) Starch <=> Maltodextrin. Starch + n H2O <=> (n+1) Maltodextrin (R11261, EC 3.2.1.68). Catalysed by isoamylase: glgX (P9515_14831).
5) Maltodextrin <=> 1-alpha-D-[(1->4)-alpha-D-Glucosyl](n-1)-alpha-D-glucopyranoside. Reaction R01824. No gene is listed for this step.
6) 1-alpha-D-[(1->4)-alpha-D-Glucosyl](n-1)-alpha-D-glucopyranoside <=> alpha,alpha-Trehalose. Reaction R11256. No gene is listed for this step.

Reaction sequence 18:
1) Chorismate <=> Prephenate (R01715, EC 5.4.99.5). Catalysed by chorismate mutase: aroH (P9515_13531).
2) Prephenate <=> Phenylpyruvate. Prephenate <=> Phenylpyruvate + H2O + CO2 (R01373, EC 4.2.1.51). Catalysed by prephenate dehydratase: pheA (P9515_16841).
3) Phenylpyruvate <=> L-Phenylalanine. L-Phenylalanine + 2-Oxoglutarate <=> Phenylpyruvate + L-Glutamate (R00694, EC 2.6.1.1, 2.6.1.9). Catalysed by aspartate aminotransferase: aspC (P9515_07471); histidinol-phosphate aminotransferase: P9515_02151.

Reaction sequence 19:
1) Dimethylallyl diphosphate + Isopentenyl diphosphate <=> Geranyl diphosphate. Dimethylallyl diphosphate + Isopentenyl diphosphate <=> Diphosphate + Geranyl diphosphate (R01658, EC 2.5.1.1). Catalysed by geranylgeranyl diphosphate synthase, type II: ispA (P9515_11601).
2) Geranyl diphosphate + Isopentenyl diphosphate <=> trans,trans-Farnesyl diphosphate. Geranyl diphosphate + Isopentenyl diphosphate <=> Diphosphate + trans,trans-Farnesyl diphosphate (R02003, EC 2.5.1.10). Catalysed by geranylgeranyl diphosphate synthase, type II: ispA.
3) trans,trans-Farnesyl diphosphate + Isopentenyl diphosphate <=> Geranylgeranyl diphosphate. trans,trans-Farnesyl diphosphate + Isopentenyl diphosphate <=> Diphosphate + Geranylgeranyl diphosphate (R02061, EC 2.5.1.29). Catalysed by geranylgeranyl diphosphate synthase, type II: ispA.

Reaction sequence 20 (genes listed for only part of it):
1) L-Valine <=> 3-Methyl-2-oxobutanoic acid. Reaction R01214 (ilvE), as in step 5 of reaction sequence 2.
2) 3-Methyl-2-oxobutanoic acid <=> 2-Dehydropantoate. 5,10-Methylenetetrahydrofolate + 3-Methyl-2-oxobutanoic acid + H2O <=> Tetrahydrofolate + 2-Dehydropantoate (R01226, EC 2.1.2.11). Catalysed by 3-methyl-2-oxobutanoate hydroxymethyltransferase: panB (P9515_14711).
3) 2-Dehydropantoate <=> (R)-Pantoate. Reaction R02472. No gene is listed for this step.
4) New starting compound: L-Aspartate <=> beta-Alanine. Reaction R00489. No gene is listed for this step.
5) (R)-Pantoate + beta-Alanine <=> Pantothenate. ATP + (R)-Pantoate + beta-Alanine <=> AMP + Diphosphate + Pantothenate (R02473, EC 6.3.2.1). Catalysed by pantoate ligase / CMP/dCMP kinase: cmk (P9515_17771).

Reaction sequence 21 (genes listed for only part of it):
1) D-Glucose 1-phosphate <=> dTDP-glucose. dTTP + D-Glucose 1-phosphate <=> Diphosphate + dTDP-glucose (R02328, EC 2.7.7.24). Catalysed by glucose-1-phosphate thymidylyltransferase: rfbA (P9515_14101).
2) dTDP-glucose <=> dTDP-4-oxo-6-deoxy-D-glucose. dTDP-glucose <=> dTDP-4-oxo-6-deoxy-D-glucose + H2O (R06513, EC 4.2.1.46). Catalysed by dTDP-glucose 4,6-dehydratase: rfbB (P9515_01521).
3) dTDP-4-oxo-6-deoxy-D-glucose <=> dTDP-4-dehydro-beta-L-rhamnose (R06514, EC 5.1.3.13). Catalysed by dTDP-4-dehydrorhamnose 3,5-epimerase: rfbC (P9515_14111).
4) dTDP-4-dehydro-beta-L-rhamnose <=> dTDP-L-rhamnose. Reaction R02777. No gene is listed for this step.

Further reactions:
- 2-Methyl-6-phytylquinol <=> 2,3-Dimethyl-5-phytylquinol. 2-Methyl-6-phytylquinol + S-Adenosyl-L-methionine <=> 2,3-Dimethyl-5-phytylquinol + S-Adenosyl-L-homocysteine (R07501, EC 2.1.1.295). Catalysed by MPBQ/MSBQ methyltransferase: P9515_16851.
- 6-Geranylgeranyl-2-methylbenzene-1,4-diol <=> 6-Geranylgeranyl-2,3-dimethylbenzene-1,4-diol. S-Adenosyl-L-methionine + 6-Geranylgeranyl-2-methylbenzene-1,4-diol <=> S-Adenosyl-L-homocysteine + 6-Geranylgeranyl-2,3-dimethylbenzene-1,4-diol (R10710, EC 2.1.1.295). Catalysed by MPBQ/MSBQ methyltransferase: P9515_16851.
- Chorismate <=> 4-Hydroxybenzoate. 4-Hydroxybenzoate + Pyruvate <=> Chorismate (R01302, EC 4.1.3.40). Catalysed by chorismate lyase: ubiC (P9515_18661).

The pathway described above: Biosynthesis of secondary metabolites - Prochlorococcus marinus MIT 9515
KEGG pathway pmc01110
Class: Pathway map
